A KEGG organism pathway
Organism: Vibrio sp. sp1 (Prokaryotes > Bacteria > other Gammaproteobacteria > Vibrio)
Projected from a reference pathway through KEGG orthologs, so not all of it need apply to this organism.

Reaction sequence 1 (genes listed for only part of it):
1) Glycine => L-Serine. 5,10-Methylenetetrahydrofolate + Glycine + H2O <=> Tetrahydrofolate + L-Serine (R00945, EC 2.1.2.1). Catalysed by glycine hydroxymethyltransferase: H9L11_10570, H9L11_21485.
2) L-Serine => Hydroxypyruvate. L-Serine + Glyoxylate <=> Hydroxypyruvate + Glycine (R00588, EC 2.6.1.45). Catalysed by alanine-glyoxylate transaminase / serine-glyoxylate transaminase / serine-pyruvate transaminase: H9L11_04765.
3) Hydroxypyruvate => D-Glycerate. D-Glycerate + NAD+ <=> Hydroxypyruvate + NADH + H+ (R01388, EC 1.1.1.29). Catalysed by glycerate dehydrogenase: H9L11_04630.
4) D-Glycerate => 2-Phospho-D-glycerate. Reaction R08572. No gene is listed for this step.
5) 2-Phospho-D-glycerate <=> Phosphoenolpyruvate. 2-Phospho-D-glycerate <=> Phosphoenolpyruvate + H2O (R00658, EC 4.2.1.11). Catalysed by enolase 1/2/3: eno (H9L11_03955).
6) Phosphoenolpyruvate => Oxaloacetate. Orthophosphate + Oxaloacetate <=> H2O + Phosphoenolpyruvate + CO2 (R00345, EC 4.1.1.31). Catalysed by phosphoenolpyruvate carboxylase: ppc (H9L11_05025).
7) Oxaloacetate => (S)-Malate. (S)-Malate + NAD+ <=> Oxaloacetate + NADH + H+ (R00342, EC 1.1.1.37). Catalysed by malate dehydrogenase: mdh (H9L11_08590).
8) (S)-Malate => L-Malyl-CoA. Reaction R01256. No gene is listed for this step.
9) L-Malyl-CoA => Glyoxylate. Reaction R00473. No gene is listed for this step.
10) Glyoxylate => Glycine. Reaction R00588 (H9L11_04765), as in step 2 of reaction sequence 1.

Reaction sequence 2 (genes listed for only part of it):
1) Formaldehyde => Glycerone. Reaction R01440. No gene is listed for this step.
2) Glycerone => Glycerone phosphate. Reaction R01011. No gene is listed for this step.
3) Glycerone phosphate <=> D-Fructose 1,6-bisphosphate. D-Fructose 1,6-bisphosphate <=> Glycerone phosphate + D-Glyceraldehyde 3-phosphate (R01068, EC 4.1.2.13). Catalysed by fructose-bisphosphate aldolase, class II: fbaA (H9L11_04135).
4) D-Fructose 1,6-bisphosphate => D-Fructose 6-phosphate. D-Fructose 1,6-bisphosphate + H2O <=> D-Fructose 6-phosphate + Orthophosphate (R00762, EC 3.1.3.11). Catalysed by fructose-1,6-bisphosphatase II: glpX (H9L11_08165); fructose-1,6-bisphosphatase I: fbp (H9L11_08530).

Further reactions:
- (2R)-3-Sulfolactate => 3-Sulfopyruvate. (2R)-3-Sulfolactate + NAD+ <=> 3-Sulfopyruvate + NADH + H+ (R07136, EC 1.1.1.37). Catalysed by malate dehydrogenase: mdh.
- D-Fructose 6-phosphate => D-Fructose 1,6-bisphosphate. ATP + D-Fructose 6-phosphate <=> ADP + D-Fructose 1,6-bisphosphate (R00756, EC 2.7.1.11). Catalysed by 6-phosphofructokinase 1: pfkA (H9L11_05530).
- L-Serine => 5,10-Methylenetetrahydromethanopterin. L-Serine + 5,6,7,8-Tetrahydromethanopterin <=> 5,10-Methylenetetrahydromethanopterin + Glycine + H2O (R09099, EC 2.1.2.1). Catalysed by glycine hydroxymethyltransferase: H9L11_10570, H9L11_21485.
- Formate => CO2. Formate + NAD+ <=> H+ + CO2 + NADH (R00519, EC 1.17.1.9). Catalysed by formate dehydrogenase major subunit: H9L11_14580, fdhF (H9L11_19325); formate dehydrogenase iron-sulfur subunit: H9L11_14585; formate dehydrogenase subunit gamma: H9L11_14590.
- S-(Hydroxymethyl)glutathione => S-Formylglutathione. S-(Hydroxymethyl)glutathione + NAD+ <=> S-Formylglutathione + NADH + H+ (R06983, EC 1.1.1.284). Catalysed by S-(hydroxymethyl)glutathione dehydrogenase / alcohol dehydrogenase: H9L11_16905.
- S-Formylglutathione => Formate. S-Formylglutathione + H2O <=> Formate + Glutathione (R00527, EC 3.1.2.12). Catalysed by S-formylglutathione hydrolase: fghA (H9L11_16910).
- Methylamine => N-Methyl-L-glutamate. Methylamine + L-Glutamate <=> Ammonia + N-Methyl-L-glutamate (R01586, EC 2.1.1.21). Catalysed by methylamine---glutamate N-methyltransferase subunit C: H9L11_21705.
- Trimethylamine N-oxide => Trimethylamine. Trimethylamine + 2 Ferricytochrome c + H2O <=> Trimethylamine N-oxide + 2 Ferrocytochrome c + 2 H+ (R02560, EC 1.7.2.3). Catalysed by trimethylamine-N-oxide reductase (cytochrome c): torA (H9L11_12740); trimethylamine-N-oxide reductase (cytochrome c): H9L11_16730.

Other genes on the map:
- torC (H9L11_12735): (GenBank) pentaheme c-type cytochrome TorC [K03532]
- torD (H9L11_12145): (GenBank) molecular chaperone TorD [K03533]
- H9L11_16735: NapC/NirT family cytochrome c [K07821]

This pathway is Methane metabolism - Vibrio sp. sp1.
KEGG pathway vip00680
Class: Metabolism > Energy metabolism

Methane is metabolized principally by methanotrophs and methanogens in the global carbon cycle. Methanotrophs consume methane as the only source of carbon, while methanogens produce methane as a metabolic byproduct. Methylotrophs, which are microorganisms that can obtain energy for growth by oxidizing one-carbon compounds, such as methanol and methane, are situated between methanotrophs and methanogens. Methanogens can obtain energy for growth by converting a limited number of substrates to methane under anaerobic conditions. Three types of methanogenic pathways are known: CO2 to methane, methanol to methane, and acetate to methane. Methanogens use 2-mercaptoethanesulfonate (CoM; coenzyme M) as the terminal methyl carrier in methanogenesis and have four enzymes for CoM biosynthesis. Coenzyme B-Coenzyme M heterodisulfide reductase (Hdr), requiring for the final reaction steps of methanogenic pathway, is divided into two types: cytoplasmic HdrABC in most methanogens and membrane-bound HdrED in Methanosarcina species. In methanotrophs and methyltrophs methane is oxidized to form formaldehyde, which is at the diverging point for further oxidation to CO2 for energy source and assimilation for biosynthesis. There are three pathways that convert formaldehyde to C2 or C3 compounds: serine pathway, ribulose monophosphate pathway, and xylulose monophosphate pathway. The first two pathways are found in prokaryotes and the third is found in yeast. As a special case of methylotrophs, various amines can be used as carbon sources in trimethylamine metabolism.

Modules complete in this genome:
- Serine biosynthesis, glycerate-3P => serine (M00020)
